One subsystem of AGORA 1.03 Bacteroides vulgatus ATCC 8482, a genome-scale metabolic model of Bacteroides vulgatus ATCC 8482: 39 reactions and 20 genes.

reaction | equation | compartment | EC | gene rule | PMID
glucosamine-1-phosphate N-acetyltransferase | Acetyl-CoA + D-Glucosamine 1-phosphate => N-Acetyl-D-glucosamine 1-phosphate + Coenzyme A + proton | cytosol | 2.3.1.157, 2.3.1.4 | 435590.12.peg.4229 | -
glutamine synthetase (uaaAgld) | ATP + Ammonium + Undecaprenyl-diphospho-N-acetylmuramoyl-(N-acetylglucosamine)-L-alanyl-D-glutamyl-L-lysyl-D-alanyl-D-alanine => ADP + proton + hydrogenphosphate + Undecaprenyl-diphospho-N-acetylmuramoyl-(N-acetylglucosamine)-L-alanyl-D-glutaminyl-L-lysyl-D-alanyl-D-alanine | cytosol | 6.3.1.2 | 435590.12.peg.3771 | -
phosphoglucosamine mutase | D-Glucosamine 1-phosphate <=> D-Glucosamine 6-phosphate | cytosol | 5.4.2.10 | 435590.12.peg.49 | -
Polyglycerol-phosphate alpha-glucosyltransferase | Prenol-45n teichoic acid + 45 UDPglucose <=> 45 proton + Prenol-45n teichoic acid-glucose substituted + 45 UDP | cytosol | - | 435590.12.peg.4236 | -
Stearoyl-glycerol-3-phosphate O-acyltransferase | Glycerol 3-phosphate + Stearoyl-CoA (n-C18:0CoA) => 1-octadecanoyl-sn-glycerol 3-phosphate + Coenzyme A | cytosol | - | - | -
DTDP-4-Dehydrorhamnose 3, 5-Epimerase | dTDP-4-dehydro-6-deoxy-alpha-D-glucose(2-) => dTDP-4-dehydro-6-deoxy-L-mannose(2-) | cytosol | 5.1.3.13 | 435590.12.peg.4215 or 435590.12.peg.2562 or 435590.12.peg.4296 | -
Myristoyl-lipoteichoic acid synthesis n=24 linked glucose substituted | Myristoyllipoteichoic acid (n=24), linked, unsubstituted + 24 UDPglucose <=> 24 proton + Myristoyllipoteichoic acid (n=24), linked, glucose substituted + 24 UDP | cytosol | - | 435590.12.peg.4236 | -
Palmitoyl-lipoteichoic acid synthesis n=24 linked glucose substituted | Palmitoyllipoteichoic acid (n=24), linked, unsubstituted + 24 UDPglucose <=> 24 proton + Palmitoyllipoteichoic acid (n=24), linked, glucose substituted + 24 UDP | cytosol | - | 435590.12.peg.4236 | -
Stearoyl-lipoteichoic acsd synthesis n=24 linked glucose substituted | Stearoyllipoteichoic acid (n=24), linked, unsubstituted + 24 UDPglucose <=> 24 proton + Stearoyllipoteichoic acid (n=24), linked, glucose substituted + 24 UDP | cytosol | - | 435590.12.peg.4236 | -
Anteisopentadecanoyl-lipoteichoic acid synthesis n=24 linked glucose substituted | Anteisopentadecanoyllipoteichoic acid (n=24), linked, unsubstituted + 24 UDPglucose <=> Anteisopentadecanoyllipoteichoic acid (n=24), linked, glucose substituted + 24 proton + 24 UDP | cytosol | - | 435590.12.peg.4236 | -
Anteisoheptadecanoyl-lipoteichoic acid synthesis n=24 linked glucose substituted | Anteisoheptadecanoyllipoteichoic acid (n=24), linked, unsubstituted + 24 UDPglucose <=> Anteisoheptadecanoyllipoteichoic acid (n=24), linked, glucose substituted + 24 proton + 24 UDP | cytosol | - | 435590.12.peg.4236 | -
Isotetradecanoyl-lipoteichoic acid synthesis n=24 linked glucose substituted | Isotetradecanoyllipoteichoic acid (n=24), linked, unsubstituted + 24 UDPglucose <=> 24 proton + Isotetradecanoyllipoteichoic acid (n=24), linked, glucose substituted + 24 UDP | cytosol | - | 435590.12.peg.4236 | -
Isopentadecanoyl-lipoteichoic acid synthesis n=24 linked glucose substituted | Isopentadecanoyllipoteichoic acid (n=24), linked, unsubstituted + 24 UDPglucose <=> 24 proton + Isopentadecanoyllipoteichoic acid (n=24), linked, glucose substituted + 24 UDP | cytosol | - | 435590.12.peg.4236 | -
Isohexadecanoyl-lipoteichoic acid synthesis n=24 linked glucose substituted | Isohexadecanoyllipoteichoic acid (n=24), linked, unsubstituted + 24 UDPglucose <=> 24 proton + Isohexadecanoyllipoteichoic acid (n=24), linked, glucose substituted + 24 UDP | cytosol | - | 435590.12.peg.4236 | -
Isoheptadecanoyl-lipoteichoic acid synthesis n=24 linked glucose substituted | Isoheptadecanoyllipoteichoic acid (n=24), linked, unsubstituted + 24 UDPglucose <=> 24 proton + Isoheptadecanoyllipoteichoic acid (n=24), linked, glucose substituted + 24 UDP | cytosol | - | 435590.12.peg.4236 | -
myristoyl-lipoteichoic acid synthesis (n=24), linked, N-acetylglucosamine substituted | Myristoyllipoteichoic acid (n=24), linked, unsubstituted + 24 UDP-N-acetyl-alpha-D-glucosamine(2-) <=> 24 proton + Myristoyllipoteichoic acid (n=24), linked, N-acetyl-D-glucosamine + 24 UDP | cytosol | - | 435590.12.peg.1647 or 435590.12.peg.1854 or 435590.12.peg.752 | -
palmitoyl-lipoteichoic acid synthesis (n=24), linked, N-acetylglucosamine substituted | Palmitoyllipoteichoic acid (n=24), linked, unsubstituted + 24 UDP-N-acetyl-alpha-D-glucosamine(2-) <=> 24 proton + Palmitoyllipoteichoic acid (n=24), linked, N-acetyl-D-glucosamine + 24 UDP | cytosol | - | 435590.12.peg.1647 or 435590.12.peg.1854 or 435590.12.peg.752 | -
stearoyl-lipoteichoic acid synthesis (n=24), linked, N-acetylglucosamine substituted | Stearoyllipoteichoic acid (n=24), linked, unsubstituted + 24 UDP-N-acetyl-alpha-D-glucosamine(2-) <=> 24 proton + Stearoyllipoteichoic acid (n=24), linked, N-acetyl-D-glucosamine + 24 UDP | cytosol | - | 435590.12.peg.1647 or 435590.12.peg.1854 or 435590.12.peg.752 | -
anteisopentadecanoyl-lipoteichoic acid synthesis (n=24), linked, N-acetylglucosamine substituted | Anteisopentadecanoyllipoteichoic acid (n=24), linked, unsubstituted + 24 UDP-N-acetyl-alpha-D-glucosamine(2-) <=> Anteisopentadecanoyllipoteichoic acid (n=24), linked, N-acetyl-D-glucosamine + 24 proton + 24 UDP | cytosol | - | 435590.12.peg.1647 or 435590.12.peg.1854 or 435590.12.peg.752 | -
anteisoheptadecanoyl-lipoteichoic acid synthesis (n=24), linked, N-acetylglucosamine substituted | Anteisoheptadecanoyllipoteichoic acid (n=24), linked, unsubstituted + 24 UDP-N-acetyl-alpha-D-glucosamine(2-) <=> Anteisoheptadecanoyllipoteichoic acid (n=24), linked, N-acetyl-D-glucosamine + 24 proton + 24 UDP | cytosol | - | 435590.12.peg.1647 or 435590.12.peg.1854 or 435590.12.peg.752 | -
isotetradecanoyl-lipoteichoic acid synthesis (n=24), linked, N-acetylglucosamine substituted | Isotetradecanoyllipoteichoic acid (n=24), linked, unsubstituted + 24 UDP-N-acetyl-alpha-D-glucosamine(2-) <=> 24 proton + Isotetradecanoyllipoteichoic acid (n=24), linked, N-acetyl-D-glucosamine + 24 UDP | cytosol | - | 435590.12.peg.1647 or 435590.12.peg.1854 or 435590.12.peg.752 | -
isopentadecanoyl-lipoteichoic acid synthesis (n=24), linked, N-acetylglucosamine substituted | Isopentadecanoyllipoteichoic acid (n=24), linked, unsubstituted + 24 UDP-N-acetyl-alpha-D-glucosamine(2-) <=> 24 proton + Isopentadecanoyllipoteichoic acid (n=24), linked, N-acetyl-D-glucosamine + 24 UDP | cytosol | - | 435590.12.peg.1647 or 435590.12.peg.1854 or 435590.12.peg.752 | -
isohexadecanoyl-lipoteichoic acid synthesis (n=24), linked, N-acetylglucosamine substituted | Isohexadecanoyllipoteichoic acid (n=24), linked, unsubstituted + 24 UDP-N-acetyl-alpha-D-glucosamine(2-) <=> 24 proton + Isohexadecanoyllipoteichoic acid (n=24), linked, N-acetyl-D-glucosamine + 24 UDP | cytosol | - | 435590.12.peg.1647 or 435590.12.peg.1854 or 435590.12.peg.752 | -
isoheptadecanoyl-lipoteichoic acid synthesis (n=24), linked, N-acetylglucosamine substituted | Isoheptadecanoyllipoteichoic acid (n=24), linked, unsubstituted + 24 UDP-N-acetyl-alpha-D-glucosamine(2-) <=> 24 proton + Isoheptadecanoyllipoteichoic acid (n=24), linked, N-acetyl-D-glucosamine + 24 UDP | cytosol | - | 435590.12.peg.1647 or 435590.12.peg.1854 or 435590.12.peg.752 | -
teichuronic acid n=45 unlinked GalNAc-GlcA repeated | 45 UDP-N-acetyl-D-galactosamine(2-) + 45 UDP-D-glucuronate <=> 45 proton + teichuronic acid (GlcA + GalNac, 45 repeating unit) + 45 UDP + 45 UMP | cytosol | - | 435590.12.peg.4293 | -
UDP-N-acetylenolpyruvoylglucosamine reductase | proton + Nicotinamide adenine dinucleotide phosphate - reduced + UDP-N-acetyl-3-O-(1-carboxyvinyl)-D-glucosamine => Nicotinamide adenine dinucleotide phosphate + UDP-N-acetylmuramate | cytosol | 1.3.1.98 | 435590.12.peg.2389 | -
UDP-N-acetylmuramoyl-L-alanine synthetase | L-alanine + ATP + UDP-N-acetylmuramate => ADP + proton + hydrogenphosphate + UDP-N-acetylmuramoyl-L-alanine | cytosol | 6.3.2.8 | 435590.12.peg.1498 | -
UDP-N-acetylmuramoyl-L-alanyl-D-glutamate synthetase | ATP + D-Glutamate + UDP-N-acetylmuramoyl-L-alanine => ADP + proton + hydrogenphosphate + UDP-N-acetylmuramoyl-L-alanyl-D-glutamate | cytosol | 6.3.2.9 | 435590.12.peg.1501 | -
UDP-N-acetylmuramoyl-L-alanyl-D-glutamyl-meso-2,6-diaminopimelate synthetase | meso-2,6-Diaminoheptanedioate + ATP + UDP-N-acetylmuramoyl-L-alanyl-D-glutamate => ADP + proton + hydrogenphosphate + UDP-N-acetylmuramoyl-L-alanyl-D-gamma-glutamyl-meso-2,6-diaminopimelate | cytosol | 6.3.2.13 | 435590.12.peg.1503 | -
UDP-N-acetylmuramoyl-L-alanyl-D-glutamyl-meso-2,6-diaminopimeloyl-D-alanyl-D-alanine synthetase | D-Alanyl-D-alanine + ATP + UDP-N-acetylmuramoyl-L-alanyl-D-gamma-glutamyl-meso-2,6-diaminopimelate => ADP + proton + hydrogenphosphate + UDP-N-acetylmuramoyl-L-alanyl-D-glutamyl-meso-2,6-diaminopimeloyl-D-alanyl-D-alanine | cytosol | 6.3.2.10 | 435590.12.peg.548 or 435590.12.peg.1891 | -
phospho-N-acetylmuramoyl-pentapeptide-transferase (meso-2,6-diaminopimelate) | Undecaprenyl phosphate + UDP-N-acetylmuramoyl-L-alanyl-D-glutamyl-meso-2,6-diaminopimeloyl-D-alanyl-D-alanine => Undecaprenyl-diphospho-N-acetylmuramoyl-L-alanyl-D-glutamyl-meso-2,6-diaminopimeloyl-D-alanyl-D-alanine + UMP | cytosol | 2.7.8.13 | 435590.12.peg.1502 | -
UDP-N-acetylglucosamine-N-acetylmuramyl-(pentapeptide)pyrophosphoryl-undecaprenol N-acetylglucosamine transferase | UDP-N-acetyl-alpha-D-glucosamine(2-) + Undecaprenyl-diphospho-N-acetylmuramoyl-L-alanyl-D-glutamyl-meso-2,6-diaminopimeloyl-D-alanyl-D-alanine => proton + Undecaprenyl-diphospho-N-acetylmuramoyl-(N-acetylglucosamine)-L-ala-D-glu-meso-2,6-diaminopimeloyl-D-ala-D-ala + UDP | cytosol | 2.4.1.227 | 435590.12.peg.1499 | -
glutamine synthetase (uaagmda) | ATP + Ammonium + Undecaprenyl-diphospho-N-acetylmuramoyl-(N-acetylglucosamine)-L-ala-D-glu-meso-2,6-diaminopimeloyl-D-ala-D-ala => ADP + proton + hydrogenphosphate + Undecaprenyl-diphospho-N-acetylmuramoyl-(N-acetylglucosamine)-L-alanyl-D-glutaminyl-meso-2,6-diaminopimeloyl-D-alanyl-D-alanine | cytosol | 6.3.1.2 | 435590.12.peg.3771 | -
Peptidoglycan subunit synthesis | Peptidoglycan polymer (n-1 subunits) + proton + Undecaprenyl-diphospho-N-acetylmuramoyl-(N-acetylglucosamine)-L-ala-D-glu-meso-2,6-diaminopimeloyl-D-ala-D-ala => Peptidoglycan polymer (n subunits) + carbon dioxide + Undecaprenyl diphosphate | cytosol | - | - | -
undecaprenyl-diphosphatase | Water + Undecaprenyl diphosphate => proton + hydrogenphosphate + Undecaprenyl phosphate | cytosol | - | 435590.12.peg.1255 | -
UDP-N-acetylglucosamine:undecaprenylphosphate N-acetylglucosamine -1-phosphate transferase | UDP-N-acetyl-alpha-D-glucosamine(2-) + Undecaprenyl phosphate => UMP + Undecaprenyl diphospho N-acetyl-glucosamine | cytosol | - | 435590.12.peg.1647 or 435590.12.peg.1854 or 435590.12.peg.752 | -
phospho-N-acetylmuramoyl-pentapeptide-transferase (gamma-glutamate) | UDP-N-acetylmuramoyl-L-alanyl-gamma-D-glutamyl-L-lysyl-D-alanyl-D-alanine + Undecaprenyl phosphate => Undecaprenyl-diphospho-N-acetylmuramoyl-L-alanyl-gamma-D-glutamyl-L-lysyl-D-alanyl-D-alanine + UMP | cytosol | 2.7.8.13 | 435590.12.peg.1502 | -
UDP-N-acetylglucosamine-N-acetylmuramyl-(pentapeptide)pyrophosphoryl-undecaprenol N-acetylglucosamine transferase | Undecaprenyl-diphospho-N-acetylmuramoyl-L-alanyl-gamma-D-glutamyl-L-lysyl-D-alanyl-D-alanine + UDP-N-acetyl-alpha-D-glucosamine(2-) => proton + Undecaprenyl-diphospho-N-acetylmuramoyl-(N-acetylglucosamine)-L-alanyl-gamma-D-glutamyl-L-lysyl-D-alanyl-D-alanine + UDP | cytosol | 2.4.1.227 | 435590.12.peg.1499 | -
glutamine synthetase (uaaGgla) | ATP + Ammonium + Undecaprenyl-diphospho-N-acetylmuramoyl-(N-acetylglucosamine)-L-alanyl-gamma-D-glutamyl-L-lysyl-D-alanyl-D-alanine => ADP + proton + hydrogenphosphate + Undecaprenyl-diphospho-N-acetylmuramoyl-(N-acetylglucosamine)-L-alanyl-D-isoglutaminyl-L-lysyl-D-alanyl-D-alanine | cytosol | 6.3.1.2, 6.3.5.- | 435590.12.peg.3771 | -

Subsystem: Cell wall biosynthesis